AGORA2 Bacillus thuringiensis serovar tochigiensis BGSC 4Y1: Nucleotide interconversion
Organism: Bacillus thuringiensis serovar tochigiensis BGSC 4Y1
58 reactions and 39 genes.

reaction | equation | compartment | EC | gene rule | PMID
23PDE2: 2,3-Cyclic UMP 3-nucleotidohydrolase | 2,3-cyclic UMP(1-) + H2O -> 3-UMP(2-) + H+ | cytosol | 3.1.4.16 | BTHUR0001_RS17435 or BTHUR0001_RS20780 | -
23PDE4: 2,3-Cyclic CMP 3-nucleotidohydrolase | 2,3-Cyclic CMP + H2O -> 3-cmp + H+ | cytosol | 3.1.4.16 | BTHUR0001_RS17435 or BTHUR0001_RS20780 | -
23PDE7: 2,3-Cyclic AMP 3-nucleotidohydrolase | 2,3-Cyclic AMP + H2O -> 3-AMP(2-) + H+ | cytosol | 3.1.4.16 | BTHUR0001_RS17435 or BTHUR0001_RS20780 | -
23PDE9: 2,3-Cyclic GMP 3-nucleotidohydrolase | 2,3-Cyclic GMP + H2O -> 3-GMP + H+ | cytosol | 3.1.4.16 | BTHUR0001_RS20780 or BTHUR0001_RS17435 | -
ADK1: Adenylate Kinase | AMP + ATP <-> 2 ADP | cytosol | 2.7.4.3 | BTHUR0001_RS00455 | -
ADK2: adenylate kinase (Inorganic triphosphate) | AMP + triphosphate(5-) <-> ADP + Diphosphate | cytosol | 2.7.4.3 | BTHUR0001_RS00455 | -
ADNCYC: Adenylate Cyclase | ATP -> 3,5-cyclic AMP(1-) + Diphosphate | cytosol | 4.6.1.1 | BTHUR0001_RS05745 or BTHUR0001_RS05745 | -
ADPRDP: ADPribose Diphosphatase | ADPribose + H2O -> AMP + 2 H+ + alpha-D-Ribose 5-phosphate | cytosol | 3.6.1.13 | BTHUR0001_RS19985 | -
BPNT: 3, 5-Bisphosphate Nucleotidase | H2O + adenosine 3,5-bismonophosphate(4-) -> AMP + phosphate | cytosol | 3.1.3.7, 3.1.3.97 | - | -
CYTDK1: ATPcytidine 5-Phosphotransferase | ATP + Cytidine -> ADP + CMP + H+ | cytosol | 2.7.1.213, 2.7.1.48 | BTHUR0001_RS21720 or (BTHUR0001_RS14355 or BTHUR0001_RS14120 or BTHUR0001_RS14970) | -
CYTDK2: cytidine kinase (GTP) | Cytidine + GTP -> CMP + GDP + H+ | cytosol | 2.7.1.213, 2.7.1.48 | BTHUR0001_RS21720 or (BTHUR0001_RS14970 or BTHUR0001_RS14355 or BTHUR0001_RS14120) | -
DURIK1: Deoxyuridine Kinase (ATP:Deoxyuridine) | ATP + Deoxyuridine -> ADP + dUMP + H+ | cytosol | 2.7.1.145, 2.7.1.21 | BTHUR0001_RS26310 | -
TMDS: Thymidylate Synthase | dUMP + 5,10-Methylenetetrahydrofolate -> 7,8-Dihydrofolate + dTMP | cytosol | 2.1.1.45 | BTHUR0001_RS10260 | -
DTMPK: DTMP Kinase | ATP + dTMP -> ADP + dTDP | cytosol | 2.7.4.12, 2.7.4.13, 2.7.4.9 | BTHUR0001_RS00105 | -
NDPK4: Nucleoside-Diphosphate Kinase (ATP:dTDP) | ATP + dTDP <-> ADP + dTTP | cytosol | 2.7.4.6 | BTHUR0001_RS07260 | -
DURIPP: Deoxyuridine Phosphorylase | Deoxyuridine + phosphate <-> 2-Deoxy-D-ribose 1-phosphate + uracil | cytosol | 2.4.2.1, 2.4.2.2, 2.4.2.3, 2.4.2.4 | (BTHUR0001_RS24315 or BTHUR0001_RS19945 or BTHUR0001_RS07000) or BTHUR0001_RS19940 | -
GK1: Guanylate Kinase (GMP:ATP) | ATP + GMP <-> ADP + GDP | cytosol | 2.7.4.8 | BTHUR0001_RS18220 | -
GMPR: GMP Reductase | GMP + 2 H+ + NADPH -> IMP + NADP+ + Ammonium | cytosol | 1.7.1.7 | BTHUR0001_RS26495 | -
ADSS: Adenylosuccinate Synthase | L-aspartate + GTP + IMP -> N6-(1,2-Dicarboxyethyl)-AMP + GDP + 2 H+ + phosphate | cytosol | 6.3.4.4 | BTHUR0001_RS27110 | -
IMPD: IMP Dehydrogenase | H2O + IMP + NAD+ -> H+ + NADH + Xanthosine 5-phosphate | cytosol | 1.1.1.205 | BTHUR0001_RS00010 | -
NTD10: 5-Nucleotidase (XMP) | H2O + Xanthosine 5-phosphate -> phosphate + xanthosine | cytosol | 3.1.3.5 | BTHUR0001_RS20015 or BTHUR0001_RS14625 | -
PUNP7: Purine-Nucleoside Phosphorylase (Xanthosine) | phosphate + xanthosine <-> alpha-D-Ribose 1-phosphate + Xanthine | cytosol | 2.4.2.-, 2.4.2.1 | BTHUR0001_RS24315 or BTHUR0001_RS19945 or BTHUR0001_RS07000 | -
PUNP1: Purine-Nucleoside Phosphorylase (Adenosine) | Adenosine + phosphate <-> Adenine + alpha-D-Ribose 1-phosphate | cytosol | 2.4.2.1 | BTHUR0001_RS19945 or BTHUR0001_RS24315 or BTHUR0001_RS07000 | -
ADD: adenine deaminase | Adenine + H2O + H+ -> Hypoxanthine + Ammonium | cytosol | 3.5.4.2 | BTHUR0001_RS14195 | -
XTSNH: Xanthosine hydrolase | H2O + xanthosine -> D-ribose + Xanthine | cytosol | 3.2.2.8 | BTHUR0001_RS25340 or BTHUR0001_RS13790 or BTHUR0001_RS30085 or BTHUR0001_RS16585 or BTHUR0001_RS19245 or BTHUR0001_RS11145 | -
INSH: Inosine hydrolase | H2O + Inosine -> Hypoxanthine + D-ribose | cytosol | 3.2.2.8 | BTHUR0001_RS25340 or BTHUR0001_RS13790 or BTHUR0001_RS16585 or BTHUR0001_RS19245 or BTHUR0001_RS11145 or BTHUR0001_RS30085 | -
NDPK1: Nucleoside-Diphosphate Kinase (ATP:GDP) | ATP + GDP <-> ADP + GTP | cytosol | 2.7.4.6 | BTHUR0001_RS07260 | -
NDPK2: Nucleoside-Diphosphate Kinase (ATP:UDP) | ATP + UDP <-> ADP + UTP | cytosol | 2.7.4.6 | BTHUR0001_RS07260 | -
CTPS1: CTP Synthase (NH3) | ATP + Ammonium + UTP -> ADP + CTP + 2 H+ + phosphate | cytosol | 6.3.4.2 | BTHUR0001_RS26270 | -
NDPK3: Nucleoside-Diphosphate Kinase (ATP:CDP) | ATP + CDP <-> ADP + CTP | cytosol | 2.7.4.6 | BTHUR0001_RS07260 | -
RNTR3: ribonucleoside-triphosphate reductase (CTP) | CTP + Reduced thioredoxin -> dCTP + H2O + Oxidized thioredoxin | cytosol | 1.17.4.2 | BTHUR0001_RS17005 | -
NDPK7: Nucleoside-Diphosphate Kinase (ATP:dCDP) | ATP + dCDP <-> ADP + dCTP | cytosol | 2.7.4.6 | BTHUR0001_RS07260 | -
CYTDK4: UTPcytidine 5-phosphotransferase | Cytidine + UTP -> CMP + H+ + UDP | cytosol | 2.7.1.48 | BTHUR0001_RS21720 or (BTHUR0001_RS14970 or BTHUR0001_RS14355 or BTHUR0001_RS14120) | -
RNTR4: ribonucleoside-triphosphate reductase (UTP) | Reduced thioredoxin + UTP -> dUTP + H2O + Oxidized thioredoxin | cytosol | 1.17.4.2 | BTHUR0001_RS17005 | -
NDPK6: Nucleoside-Diphosphate Kinase (ATP:dUDP) | ATP + dUDP <-> ADP + dUTP | cytosol | 2.7.4.6 | BTHUR0001_RS07260 | -
NDPK9: Nucleoside-Diphosphate Kinase (ATP:IDP) | ATP + IDP(3-) <-> ADP + ITP(3-) | cytosol | 2.7.4.6 | BTHUR0001_RS07260 | -
NTD7: 5-Nucleotidase (AMP) | AMP + H2O -> Adenosine + phosphate | cytosol | 3.1.3.5 | BTHUR0001_RS14625 or BTHUR0001_RS20015 | -
NTD9: 5-Nucleotidase (GMP) | GMP + H2O -> Guanosine + phosphate | cytosol | 3.1.3.5 | BTHUR0001_RS14625 or BTHUR0001_RS20015 | -
GNNUC: Guanosine ribohydrolase | Guanosine + H2O -> Guanine + D-ribose | cytosol | 3.2.2.1 | BTHUR0001_RS13790 or BTHUR0001_RS25340 or BTHUR0001_RS30085 or BTHUR0001_RS11145 or BTHUR0001_RS19245 or BTHUR0001_RS16585 | -
RNDR1: Ribonucleoside-Diphosphate Reductase (ADP) | ADP + Reduced thioredoxin -> dADP + H2O + Oxidized thioredoxin | cytosol | 1.17.4.1 | BTHUR0001_RS06430 and BTHUR0001_RS06435 and BTHUR0001_RS06445 | -
GK2: guanylate kinase (GMPdATP) | dATP + GMP <-> dADP + GDP | cytosol | 2.7.4.8 | BTHUR0001_RS18220 | -
NDPK8: Nucleoside-Diphosphate Kinase (ATP:dADP) | ATP + dADP <-> ADP + dATP | cytosol | 2.7.4.6 | BTHUR0001_RS07260 | -
r0345: ATP:AMP Phosphotransferase Ec:2.7.4.11 | ATP + dAMP(2-) <-> ADP + dADP | cytosol | 2.7.4.11 | BTHUR0001_RS00455 | -
RNDR2: Ribonucleoside-Diphosphate Reductase (GDP) | GDP + Reduced thioredoxin -> dGDP + H2O + Oxidized thioredoxin | cytosol | 1.17.4.1 | BTHUR0001_RS06445 and BTHUR0001_RS06435 and BTHUR0001_RS06430 | -
DGK1: Deoxyguanylate Kinase (dGMP:ATP) | ATP + dGMP <-> ADP + dGDP | cytosol | 2.7.4.12, 2.7.4.13, 2.7.4.8 | BTHUR0001_RS18220 | -
NDPK5: Nucleoside-Diphosphate Kinase (ATP:dGDP) | ATP + dGDP <-> ADP + dGTP | cytosol | 2.7.4.6 | BTHUR0001_RS07260 | -
RNDR3: Ribonucleoside-Diphosphate Reductase (CDP) | CDP + Reduced thioredoxin -> dCDP + H2O + Oxidized thioredoxin | cytosol | 1.17.4.1 | BTHUR0001_RS06435 and BTHUR0001_RS06445 and BTHUR0001_RS06430 | -
RNDR4: Ribonucleoside-Diphosphate Reductase (UDP) | Reduced thioredoxin + UDP -> dUDP + H2O + Oxidized thioredoxin | cytosol | 1.17.4.1 | BTHUR0001_RS06435 and BTHUR0001_RS06445 and BTHUR0001_RS06430 | -
RNTR1: ribonucleoside-triphosphate reductase (ATP) | ATP + Reduced thioredoxin -> dATP + H2O + Oxidized thioredoxin | cytosol | 1.17.4.2 | BTHUR0001_RS17005 | -
RNTR2: ribonucleoside-triphosphate reductase (GTP) | GTP + Reduced thioredoxin -> dGTP + H2O + Oxidized thioredoxin | cytosol | 1.17.4.2 | BTHUR0001_RS17005 | -
SADT: Sulfate Adenylyltransferase | ATP + H+ + sulfate -> 5-adenylyl sulfate(2-) + Diphosphate | cytosol | 2.7.7.4 | BTHUR0001_RS06790 | -
ADSK: Adenylyl-Sulfate Kinase | 5-adenylyl sulfate(2-) + ATP -> ADP + H+ + Phosphoadenosine phosphosulfate | cytosol | 2.7.1.25 | BTHUR0001_RS06795 | -
TMDK1: Thymidine Kinase (ATP:Thymidine) | ATP + Thymidine -> ADP + dTMP + H+ | cytosol | 2.7.1.145, 2.7.1.21 | BTHUR0001_RS26310 | -
UMPK: UMP Kinase | ATP + UMP <-> ADP + UDP | cytosol | 2.7.4.14, 2.7.4.22, 2.7.4.4 | - | -
DADNK: Deoxyadenosine Kinase | ATP + 2-deoxyadenosine -> ADP + dAMP(2-) + H+ | cytosol | 2.7.1.145, 2.7.1.74, 2.7.1.76 | (BTHUR0001_RS00045 or BTHUR0001_RS00050) and (BTHUR0001_RS00045 or BTHUR0001_RS00050) | -
NTD6: 5-Nucleotidase (dAMP) | dAMP(2-) + H2O -> 2-deoxyadenosine + phosphate | cytosol | 3.1.3.5, 3.1.3.89 | BTHUR0001_RS14625 or BTHUR0001_RS20015 | -
NTD8: 5-Nucleotidase (dGMP) | dGMP + H2O -> Deoxyguanosine + phosphate | cytosol | 3.1.3.5, 3.1.3.89 | BTHUR0001_RS20015 or BTHUR0001_RS14625 | -
r0456: ATP:Deoxyguanosine 5-Phosphotransferase | ATP + Deoxyguanosine -> ADP + dGMP + H+ | cytosol | 2.7.1.113 | (BTHUR0001_RS00050 or BTHUR0001_RS00045) and (BTHUR0001_RS00050 or BTHUR0001_RS00045) | -

Genes: BTHUR0001_RS17435, BTHUR0001_RS20780, BTHUR0001_RS14195, BTHUR0001_RS00455, BTHUR0001_RS05745, BTHUR0001_RS19985, BTHUR0001_RS06795, BTHUR0001_RS27110, BTHUR0001_RS26270, BTHUR0001_RS21720, BTHUR0001_RS14355, BTHUR0001_RS14120, BTHUR0001_RS14970, BTHUR0001_RS00045, BTHUR0001_RS00050, BTHUR0001_RS18220, BTHUR0001_RS00105, BTHUR0001_RS26310, BTHUR0001_RS24315, BTHUR0001_RS19945, BTHUR0001_RS07000, BTHUR0001_RS19940, BTHUR0001_RS26495, BTHUR0001_RS13790, BTHUR0001_RS25340, BTHUR0001_RS30085, BTHUR0001_RS11145, BTHUR0001_RS19245, BTHUR0001_RS16585, BTHUR0001_RS00010, BTHUR0001_RS07260, BTHUR0001_RS20015, BTHUR0001_RS14625, BTHUR0001_RS06430, BTHUR0001_RS06435, BTHUR0001_RS06445, BTHUR0001_RS17005, BTHUR0001_RS06790, BTHUR0001_RS10260